Streptomycin biosynthesis in Haloferax mediterranei (strain ATCC 33500 / DSM 1411 / JCM 8866 / NBRC 14739 / NCIMB 2177 / R-4)
Subsystem of Path2Models BMID000000142725, a genome-scale metabolic model of Haloferax mediterranei (strain ATCC 33500 / DSM 1411 / JCM 8866 / NBRC 14739 / NCIMB 2177 / R-4). It holds 4 reactions and 6 genes.
The model assigns no subsystems; reactions are grouped by the KEGG pathway of their KEGG reaction, so a group may be only a fragment of its pathway. Arrows are two-way because the pipeline did not curate directions.

1. ATP:D-glucose 6-phosphotransferase (MNXR2720_i), EC 2.7.1.1, 2.7.1.2
   H(+) + beta-D-glucose 6-phosphate(2-) + ADP <-> ATP + D-glucopyranose  (intracellular)
   Genes: HFX_RS01795 [HFX_0370]

2. 1D-myo-Inositol 3-phosphate phosphohydrolase (MNXR3546_i), EC 3.1.3.25
   H2O + 1D-myo-inositol 3-phosphate(2-) <-> myo-inositol + phosphate  (intracellular)
   Genes: HFX_RS09310 [HFX_2849]

3. dTTP:alpha-D-glucose-1-phosphate thymidylyltransferase (MNXR31449_i), EC 2.7.7.24, 2.7.7.33
   H(+) + diphosphate(3-) + dTDP-alpha-D-glucose <-> H(+) + dTTP(3-) + alpha-D-glucose 1-phosphate(2-)  (intracellular)
   Genes: HFX_RS05265 [HFX_1081] or HFX_RS12785 [HFX_2144] or HFX_RS18180 [HFX_6304]

4. alpha-D-Glucose 1-phosphate 1,6-phosphomutase (MNXR53829_i), EC 5.4.2.2, 5.4.2.5
   beta-D-glucose 6-phosphate(2-) <-> alpha-D-glucose 1-phosphate(2-)  (intracellular)
   Genes: glmM [HFX_2983]

Genes: HFX_RS01795, HFX_RS09310, HFX_RS05265, HFX_RS12785, HFX_RS18180, glmM